Cardiolipin Biosynthesis CL(14:0/16:0/i-17:0/i-18:0) (SMP0628466)

Organism: Rattus norvegicus
Category: Metabolite Pathway / Metabolic
Propagated by homology from SMP0200044

Summary:
Cardiolipin (CL) is an important component of the inner mitochondrial membrane where it constitutes about 20% of the total lipid composition. It is essential for the optimal function of numerous enzymes that are involved in mitochondrial energy metabolism (Wikipedia). Cardiolipin biosynthesis occurs mainly in the mitochondria, but there also exists an alternative synthesis route for CDP-diacylglycerol that takes place in the endoplasmic reticulum. This second route may supplement this pathway. All membrane-localized enzymes are coloured dark green in the image. First, dihydroxyacetone phosphate (or glycerone phosphate) from glycolysis is used by the cytosolic enzyme glycerol-3-phosphate dehydrogenase [NAD(+)] to synthesize sn-glycerol 3-phosphate. Second, the mitochondrial outer membrane enzyme glycerol-3-phosphate acyltransferase esterifies an acyl-group to the sn-1 position of sn-glycerol 3-phosphate to form 1-acyl-sn-glycerol 3-phosphate (lysophosphatidic acid or LPA). Third, the enzyme 1-acyl-sn-glycerol-3-phosphate acyltransferase converts LPA into phosphatidic acid (PA or 1,2-diacyl-sn-glycerol 3-phosphate) by esterifying an acyl-group to the sn-2 position of the glycerol backbone. PA is then transferred to the inner mitochondrial membrane to continue cardiolipin synthesis. Fourth, magnesium-dependent phosphatidate cytidylyltransferase catalyzes the conversion of PA into CDP-diacylglycerol. Fifth, CDP-diacylglycerol--glycerol-3-phosphate 3-phosphatidyltransferase synthesizes phosphatidylglycerophosphate (PGP). Sixth, phosphatidylglycerophosphatase and protein-tyrosine phosphatase dephosphorylates PGP to form phosphatidylglycerol (PG). Last, cardiolipin synthase catalyzes the synthesis of cardiolipin by transferring a phosphatidyl group from a second CDP-diacylglycerol to PG. It requires a divalent metal cation cofactor.

References:
PMID 15057822, PMID 22673903, PMID 15489334, PMID 15632090